Pathway: Metabolic pathways - Pseudomonas putida DLL-E4 (part 5 of 10)
KEGG pathway ppud01100
Organism: Pseudomonas putida DLL-E4 (Prokaryotes > Bacteria > other Gammaproteobacteria > Pseudomonas)
Derived from the reference map by orthology, which does not show that the pathway is active here.

Cobalamin biosynthesis, anaerobic, uroporphyrinogen III => sirohydrochlorin => cobyrinate a,c-diamide (module M00924, partly present):
(5) Cobalt-factor III <=> Cobalt-precorrin 4. S-Adenosyl-L-methionine + Cobalt-factor III + Reduced acceptor <=> S-Adenosyl-L-homocysteine + Cobalt-precorrin 4 + Acceptor (R11580, EC 2.1.1.272). Catalysed by cobalt-precorrin 5A hydrolase / cobalt-factor III methyltransferase / precorrin-3B C17-methyltransferase: DW66_5061.
(6) Cobalt-precorrin 4 <=> Cobalt-precorrin 5A. Cobalt-precorrin 4 + S-Adenosyl-L-methionine <=> Cobalt-precorrin 5A + S-Adenosyl-L-homocysteine (R05810, EC 2.1.1.271). Catalysed by precorrin-4/cobalt-precorrin-4 C11-methyltransferase: DW66_3145.
(7) Cobalt-precorrin 5A <=> Cobalt-precorrin 5B. Cobalt-precorrin 5A + H2O <=> Cobalt-precorrin 5B + Acetaldehyde (R07772, EC 3.7.1.12). Catalysed by cobalt-precorrin 5A hydrolase: DW66_3144; cobalt-precorrin 5A hydrolase / cobalt-factor III methyltransferase / precorrin-3B C17-methyltransferase: DW66_5061.
(8) Cobalt-precorrin 5B <=> Cobalt-precorrin 6. Cobalt-precorrin 5B + S-Adenosyl-L-methionine <=> Cobalt-precorrin 6 + S-Adenosyl-L-homocysteine (R07773, EC 2.1.1.195). Catalysed by cobalt-precorrin-5B (C1)-methyltransferase: DW66_5067.
(9) Cobalt-precorrin 6 <=> Cobalt-dihydro-precorrin 6. Cobalt-precorrin 6 + NADH + H+ <=> Cobalt-dihydro-precorrin 6 + NAD+ (R05812, EC 1.3.1.106). Catalysed by precorrin-6A/cobalt-precorrin-6A reductase: DW66_5068.
(10) Cobalt-dihydro-precorrin 6 <=> Cobalt-precorrin 7. Cobalt-dihydro-precorrin 6 + S-Adenosyl-L-methionine <=> Cobalt-precorrin 7 + S-Adenosyl-L-homocysteine + CO2 (R07774, EC 2.1.1.196). Catalysed by precorrin-6B C5,15-methyltransferase / cobalt-precorrin-6B C5,C15-methyltransferase: DW66_5066.
(11) Cobalt-precorrin 7 <=> Cobalt-precorrin 8. Cobalt-precorrin 7 + S-Adenosyl-L-methionine <=> Cobalt-precorrin 8 + S-Adenosyl-L-homocysteine (R07775, EC 2.1.1.289). Catalysed by precorrin-6B C5,15-methyltransferase / cobalt-precorrin-6B C5,C15-methyltransferase: DW66_5066.
(12) Cobalt-precorrin 8 <=> Cobyrinate (R05814, EC 5.4.99.60). Catalysed by precorrin-8X/cobalt-precorrin-8 methylmutase: DW66_5063.
(13) Cobyrinate <=> Cob(II)yrinate a,c diamide. Cobyrinate + 2 L-Glutamine + 2 ATP + 2 H2O <=> Cob(II)yrinate a,c diamide + 2 L-Glutamate + 2 ADP + 2 Orthophosphate (R05815, EC 6.3.5.11). Catalysed by cobyrinic acid a,c-diamide synthase: DW66_1246, DW66_1608.

Tetrahydrofolate biosynthesis, GTP => THF (module M00126, partly present):
(1) GTP <=> Formamidopyrimidine nucleoside triphosphate. Reaction R00428 (DW66_1750, DW66_5784), as in step 1 of module M00988.
(2) Formamidopyrimidine nucleoside triphosphate <=> 2,5-Diaminopyrimidine nucleoside triphosphate. Reaction R05046 (DW66_1750, DW66_5784), as in step 2 of module M00988.
(3) 2,5-Diaminopyrimidine nucleoside triphosphate <=> 2,5-Diamino-6-(5'-triphosphoryl-3',4'-trihydroxy-2'-oxopentyl)-amino-4-oxopyrimidine. Reaction R05048 (DW66_1750, DW66_5784), as in step 3 of module M00988.
(4) 2,5-Diamino-6-(5'-triphosphoryl-3',4'-trihydroxy-2'-oxopentyl)-amino-4-oxopyrimidine <=> 7,8-Dihydroneopterin 3'-triphosphate. Reaction R04639 (DW66_1750, DW66_5784), as in step 4 of module M00988.
(5) 7,8-Dihydroneopterin 3'-triphosphate <=> Dihydroneopterin phosphate. Reaction R04638. No gene is listed for this step.
(6) Dihydroneopterin phosphate <=> 7,8-Dihydroneopterin. Reaction R04621. No gene is listed for this step.
(7) 7,8-Dihydroneopterin <=> 6-(Hydroxymethyl)-7,8-dihydropterin. 7,8-Dihydroneopterin <=> Glycolaldehyde + 6-(Hydroxymethyl)-7,8-dihydropterin (R03504, EC 4.1.2.25). Catalysed by 7,8-dihydroneopterin aldolase/epimerase/oxygenase: DW66_0401.
(8) 6-(Hydroxymethyl)-7,8-dihydropterin <=> 6-Hydroxymethyl-7,8-dihydropterin diphosphate. ATP + 6-(Hydroxymethyl)-7,8-dihydropterin <=> AMP + 6-Hydroxymethyl-7,8-dihydropterin diphosphate (R03503, EC 2.7.6.3). Catalysed by 2-amino-4-hydroxy-6-hydroxymethyldihydropteridine diphosphokinase: DW66_0402, DW66_4934.
(9) From the product of step 7: 6-(Hydroxymethyl)-7,8-dihydropterin <=> Dihydropteroate. 6-(Hydroxymethyl)-7,8-dihydropterin + 4-Aminobenzoate <=> Dihydropteroate + H2O (R03066, EC 2.5.1.15). Catalysed by dihydropteroate synthase: DW66_4955; dihydropteroate synthase type 1: DW66_3632, DW66_3789.
(10) From the product of step 8: 6-Hydroxymethyl-7,8-dihydropterin diphosphate <=> Dihydropteroate. 6-Hydroxymethyl-7,8-dihydropterin diphosphate + 4-Aminobenzoate <=> Diphosphate + Dihydropteroate (R03067, EC 2.5.1.15). Catalysed by dihydropteroate synthase: DW66_4955; dihydropteroate synthase type 1: DW66_3632, DW66_3789.
(11) Dihydropteroate <=> Dihydrofolate. ATP + Dihydropteroate + L-Glutamate <=> ADP + Orthophosphate + Dihydrofolate (R02237, EC 6.3.2.12, 6.3.2.17). Catalysed by dihydrofolate synthase / folylpolyglutamate synthase: DW66_1873.
(12) Dihydrofolate <=> Tetrahydrofolate. Tetrahydrofolate + NAD+ <=> Dihydrofolate + NADH + H+ (R00936, EC 1.5.1.3). Catalysed by dihydrofolate reductase: DW66_5372; dihydromonapterin reductase / dihydrofolate reductase: DW66_4850. Alternatively: Tetrahydrofolate + NADP+ <=> Dihydrofolate + NADPH + H+ (R00939, EC 1.5.1.3). Catalysed by dihydrofolate reductase: DW66_5372; dihydromonapterin reductase / dihydrofolate reductase: DW66_4850.

Cobalamin biosynthesis, aerobic, uroporphyrinogen III => precorrin 2 => cobyrinate a,c-diamide (module M00925, partly present):
(1) Uroporphyrinogen III <=> Precorrin 2. Reaction R03194 (DW66_3855, DW66_1945, DW66_0177), as in step 6 of module M00846.
(2) Precorrin 2 <=> Precorrin 3A. S-Adenosyl-L-methionine + Precorrin 2 <=> S-Adenosyl-L-homocysteine + Precorrin 3A + H+ (R03948, EC 2.1.1.130). Catalysed by precorrin-2/cobalt-factor-2 C20-methyltransferase: DW66_5062.
(3) Precorrin 3A <=> Precorrin 3B. Precorrin 3A + Oxygen + NADH + H+ <=> Precorrin 3B + NAD+ + H2O (R05217, EC 1.14.13.83). Catalysed by precorrin-3B synthase: DW66_5064.
(4) Precorrin 3B <=> Precorrin 4. S-Adenosyl-L-methionine + Precorrin 3B <=> S-Adenosyl-L-homocysteine + Precorrin 4 (R05180, EC 2.1.1.131). Catalysed by cobalt-precorrin 5A hydrolase / cobalt-factor III methyltransferase / precorrin-3B C17-methyltransferase: DW66_5061.
(5) Precorrin 4 <=> Precorrin 5. S-Adenosyl-L-methionine + Precorrin 4 <=> S-Adenosyl-L-homocysteine + Precorrin 5 (R05181, EC 2.1.1.133). Catalysed by precorrin-4/cobalt-precorrin-4 C11-methyltransferase: DW66_3145.
(6) Precorrin 5 <=> Precorrin 6X. Precorrin 6X + Acetate + S-Adenosyl-L-homocysteine <=> Precorrin 5 + S-Adenosyl-L-methionine + H2O (R05219, EC 2.1.1.152). Catalysed by precorrin-6A synthase: DW66_3660.
(7) Precorrin 6X <=> Precorrin 6Y. Precorrin 6Y + NADP+ <=> Precorrin 6X + NADPH + H+ (R05150, EC 1.3.1.54). Catalysed by precorrin-6A/cobalt-precorrin-6A reductase: DW66_5068.
(8) Precorrin 6Y <=> Precorrin 8X. 2 S-Adenosyl-L-methionine + Precorrin 6Y <=> 2 S-Adenosyl-L-homocysteine + Precorrin 8X + CO2 (R05149, EC 2.1.1.132). Catalysed by precorrin-6B C5,15-methyltransferase / cobalt-precorrin-6B C5,C15-methyltransferase: DW66_5066.
(9) Precorrin 8X <=> Hydrogenobyrinate (R05177, EC 5.4.99.61). Catalysed by precorrin-8X/cobalt-precorrin-8 methylmutase: DW66_5063.
(10) Hydrogenobyrinate <=> Hydrogenobyrinate a,c diamide. Hydrogenobyrinate + 2 L-Glutamine + 2 ATP + 2 H2O <=> Hydrogenobyrinate a,c diamide + 2 Orthophosphate + 2 L-Glutamate + 2 ADP (R05224, EC 6.3.5.9). Catalysed by cobyrinic acid a,c-diamide synthase: DW66_1246, DW66_1608.
(11) Hydrogenobyrinate a,c diamide <=> Cob(II)yrinate a,c diamide. Hydrogenobyrinate a,c diamide + Cobalt ion + ATP + H2O <=> Cob(II)yrinate a,c diamide + Orthophosphate + ADP + H+ (R05227, EC 6.6.1.2). Catalysed by cobaltochelatase CobN: DW66_2835.

Reductive citrate cycle (Arnon-Buchanan cycle) (module M00173, partly present):
(1) Acetyl-CoA <=> Pyruvate. Reaction R01196 or R10866. No gene is listed for this step.
(2) Pyruvate <=> Phosphoenolpyruvate. ATP + Pyruvate + H2O <=> AMP + Phosphoenolpyruvate + Orthophosphate (R00199, EC 2.7.9.2). Catalysed by pyruvate, water dikinase: DW66_1937.
(3) Phosphoenolpyruvate <=> Oxaloacetate. Orthophosphate + Oxaloacetate <=> H2O + Phosphoenolpyruvate + CO2 (R00345, EC 4.1.1.31). Catalysed by phosphoenolpyruvate carboxylase: DW66_1103, DW66_1437.
- Alternative to steps 2-3: Pyruvate <=> Oxaloacetate. ATP + Pyruvate + HCO3- <=> ADP + Orthophosphate + Oxaloacetate (R00344, EC 6.4.1.1). Catalysed by pyruvate carboxylase subunit A: DW66_5767; pyruvate carboxylase subunit B: DW66_5766.
(4) Oxaloacetate <=> (S)-Malate. Reaction R00342 (DW66_0662), as in step 10 of module M00009.
(5) (S)-Malate <=> Fumarate. Reaction R01082 (DW66_4684, DW66_0937, DW66_1685), as in step 9 of module M00009.
(6) Fumarate <=> Succinate. Reaction R02164 (DW66_4035, DW66_4034, DW66_4037, DW66_4036), as in step 8 of module M00009.
(7) Succinate <=> Succinyl-CoA. Reaction R00405 (DW66_4029, DW66_4030), as in step 7 of module M00009.
(8) Succinyl-CoA <=> 2-Oxoglutarate. Reaction R01197. No gene is listed for this step.
(9) 2-Oxoglutarate <=> Isocitrate. Reaction R00267 (DW66_3868, DW66_3869), as in step 3 of module M00009.
(10) Isocitrate <=> cis-Aconitate. Reaction R01900 (DW66_1968, DW66_2174, DW66_2650), as in step 2 of module M00009.
(11) cis-Aconitate <=> Citrate. Reaction R01325 (DW66_1968, DW66_2174, DW66_2650), as in step 2 of module M00009.
(12) Citrate <=> (3S)-Citryl-CoA. Reaction R01322. No gene is listed for this step.
(13) (3S)-Citryl-CoA <=> Oxaloacetate + Acetyl-CoA. Reaction R00354. No gene is listed for this step.

KDO2-lipid A biosynthesis, Raetz pathway, LpxL-LpxM type (module M00060, partly present):
(1) UDP-N-acetyl-alpha-D-glucosamine <=> UDP-3-O-(3-hydroxytetradecanoyl)-N-acetylglucosamine. (3R)-3-Hydroxytetradecanoyl-[acyl-carrier protein] + UDP-N-acetyl-alpha-D-glucosamine <=> Acyl-carrier protein + UDP-3-O-(3-hydroxytetradecanoyl)-N-acetylglucosamine (R04567, EC 2.3.1.129). Catalysed by UDP-N-acetylglucosamine acyltransferase: DW66_1148, DW66_1482.
(2) UDP-3-O-(3-hydroxytetradecanoyl)-N-acetylglucosamine <=> UDP-3-O-(3-hydroxytetradecanoyl)-D-glucosamine. UDP-3-O-(3-hydroxytetradecanoyl)-N-acetylglucosamine + H2O <=> UDP-3-O-(3-hydroxytetradecanoyl)-D-glucosamine + Acetate (R04587, EC 3.5.1.108). Catalysed by UDP-3-O-[3-hydroxymyristoyl] N-acetylglucosamine deacetylase: DW66_4740.
(3) UDP-3-O-(3-hydroxytetradecanoyl)-D-glucosamine <=> UDP-2,3-bis(3-hydroxytetradecanoyl)glucosamine. UDP-3-O-(3-hydroxytetradecanoyl)-D-glucosamine + (3R)-3-Hydroxytetradecanoyl-[acyl-carrier protein] <=> UDP-2,3-bis(3-hydroxytetradecanoyl)glucosamine + Acyl-carrier protein (R04550, EC 2.3.1.191). Catalysed by UDP-3-O-[3-hydroxymyristoyl] glucosamine N-acyltransferase: DW66_1146, DW66_1480.
(4) UDP-2,3-bis(3-hydroxytetradecanoyl)glucosamine <=> Lipid X. UDP-2,3-bis(3-hydroxytetradecanoyl)glucosamine + H2O <=> UMP + Lipid X (R04549, EC 3.6.1.54). Catalysed by UDP-2,3-diacylglucosamine hydrolase: DW66_3277.
(5) UDP-2,3-bis(3-hydroxytetradecanoyl)glucosamine + Lipid X <=> Lipid A disaccharide. UDP-2,3-bis(3-hydroxytetradecanoyl)glucosamine + Lipid X <=> UDP + Lipid A disaccharide (R04606, EC 2.4.1.182). Catalysed by lipid-A-disaccharide synthase: DW66_1149, DW66_1483.
(6) Lipid A disaccharide <=> 2,3,2'3'-Tetrakis(3-hydroxytetradecanoyl)-D-glucosaminyl-1,6-beta-D-glucosamine 1,4'-bisphosphate. ATP + Lipid A disaccharide <=> ADP + 2,3,2'3'-Tetrakis(3-hydroxytetradecanoyl)-D-glucosaminyl-1,6-beta-D-glucosamine 1,4'-bisphosphate (R04657, EC 2.7.1.130). Catalysed by tetraacyldisaccharide 4'-kinase: DW66_1819.
(7) 2,3,2'3'-Tetrakis(3-hydroxytetradecanoyl)-D-glucosaminyl-1,6-beta-D-glucosamine 1,4'-bisphosphate <=> 3-Deoxy-D-manno-octulosonyl-lipid IV(A). 2,3,2'3'-Tetrakis(3-hydroxytetradecanoyl)-D-glucosaminyl-1,6-beta-D-glucosamine 1,4'-bisphosphate + CMP-3-deoxy-D-manno-octulosonate <=> 3-Deoxy-D-manno-octulosonyl-lipid IV(A) + CMP (R04658, EC 2.4.99.12). Catalysed by 3-deoxy-D-manno-octulosonic-acid transferase: DW66_5159.
(8) 3-Deoxy-D-manno-octulosonyl-lipid IV(A) <=> KDO2-lipid IVA. 3-Deoxy-D-manno-octulosonyl-lipid IV(A) + CMP-3-deoxy-D-manno-octulosonate <=> KDO2-lipid IVA + CMP (R05074, EC 2.4.99.13). Catalysed by 3-deoxy-D-manno-octulosonic-acid transferase: DW66_5159.
(9) KDO2-lipid IVA <=> Lauroyl-KDO2-lipid IV(A). Dodecanoyl-[acyl-carrier protein] + KDO2-lipid IVA <=> Lauroyl-KDO2-lipid IV(A) + Acyl-carrier protein (R05146, EC 2.3.1.241). Catalysed by Kdo2-lipid IVA lauroyltransferase/acyltransferase: DW66_0038, DW66_1305, DW66_1665.
(10) Lauroyl-KDO2-lipid IV(A) <=> KDO2-lipid A. Reaction R05075. No gene is listed for this step.

Methionine biosynthesis, aspartate => homoserine => methionine (module M00017, partly present):
(1) L-Aspartate <=> 4-Phospho-L-aspartate. Reaction R00480 (DW66_4250), as in step 1 of module M00016.
(2) 4-Phospho-L-aspartate <=> L-Aspartate 4-semialdehyde. Reaction R02291 (DW66_1866), as in step 2 of module M00016.
(3) L-Aspartate 4-semialdehyde <=> L-Homoserine. Reaction R01773 (DW66_0671, DW66_1069, DW66_1402), as in step 3 of module M00018. Alternatively: Reaction R01775 (DW66_0671, DW66_1069, DW66_1402), as in step 3 of module M00018.
(4) L-Homoserine <=> O-Succinyl-L-homoserine. Succinyl-CoA + L-Homoserine <=> CoA + O-Succinyl-L-homoserine (R01777, EC 2.3.1.46). Catalysed by homoserine O-acetyltransferase/O-succinyltransferase: DW66_5334.
(5) O-Succinyl-L-homoserine <=> L-Cystathionine. O-Succinyl-L-homoserine + L-Cysteine <=> L-Cystathionine + Succinate (R03260, EC 2.5.1.48). Catalysed by cystathionine gamma-synthase: DW66_0666.
(6) From the product of step 3: L-Homoserine <=> O-Phospho-L-homoserine. Reaction R01771 (DW66_0096), as in step 4 of module M00018.
(7) O-Phospho-L-homoserine <=> L-Cystathionine. Reaction R13363. No gene is listed for this step.
(8) L-Cystathionine <=> L-Homocysteine. Reaction R01286. No gene is listed for this step.
(9) L-Homocysteine <=> L-Methionine. 5-Methyltetrahydrofolate + L-Homocysteine <=> Tetrahydrofolate + L-Methionine (R00946, EC 2.1.1.13). Catalysed by 5-methyltetrahydrofolate--homocysteine methyltransferase: DW66_2217. Alternatively: 5-Methyltetrahydropteroyltri-L-glutamate + L-Homocysteine <=> Tetrahydropteroyltri-L-glutamate + L-Methionine (R04405, EC 2.1.1.14). Catalysed by 5-methyltetrahydropteroyltriglutamate--homocysteine methyltransferase: DW66_4858.

Phenylacetate degradation, phenylaxetate => acetyl-CoA/succinyl-CoA (module M00878, partly present):
(1) Phenylacetic acid <=> Phenylacetyl-CoA. ATP + Phenylacetic acid + CoA <=> AMP + Diphosphate + Phenylacetyl-CoA (R02539, EC 6.2.1.30). Catalysed by phenylacetate-CoA ligase: DW66_2654, DW66_2950.
(2) Phenylacetyl-CoA <=> 2-(1,2-Epoxy-1,2-dihydrophenyl)acetyl-CoA. Phenylacetyl-CoA + Oxygen + NADPH + H+ <=> 2-(1,2-Epoxy-1,2-dihydrophenyl)acetyl-CoA + H2O + NADP+ (R09838, EC 1.14.13.149). Catalysed by ring-1,2-phenylacetyl-CoA epoxidase subunit PaaA: DW66_2951; ring-1,2-phenylacetyl-CoA epoxidase subunit PaaB: DW66_2952; ring-1,2-phenylacetyl-CoA epoxidase subunit PaaC: DW66_2953; ring-1,2-phenylacetyl-CoA epoxidase subunit PaaD: DW66_2954; ring-1,2-phenylacetyl-CoA epoxidase subunit PaaE: DW66_2955.
(3) 2-(1,2-Epoxy-1,2-dihydrophenyl)acetyl-CoA <=> 2-Oxepin-2(3H)-ylideneacetyl-CoA (R09837, EC 5.3.3.18). Catalysed by 2-(1,2-epoxy-1,2-dihydrophenyl)acetyl-CoA isomerase: DW66_2946, DW66_3465.
(4) 2-Oxepin-2(3H)-ylideneacetyl-CoA <=> 3-Oxo-5,6-dehydrosuberyl-CoA semialdehyde. 2-Oxepin-2(3H)-ylideneacetyl-CoA + H2O <=> 3-Oxo-5,6-dehydrosuberyl-CoA semialdehyde (R09836, EC 3.3.2.12). Catalysed by oxepin-CoA hydrolase / 3-oxo-5,6-dehydrosuberyl-CoA semialdehyde dehydrogenase: DW66_2959.
(5) 3-Oxo-5,6-dehydrosuberyl-CoA semialdehyde <=> 3-Oxo-5,6-dehydrosuberyl-CoA. 3-Oxo-5,6-dehydrosuberyl-CoA semialdehyde + NADP+ + H2O <=> 3-Oxo-5,6-dehydrosuberyl-CoA + NADPH + H+ (R09820, EC 1.2.1.91). Catalysed by oxepin-CoA hydrolase / 3-oxo-5,6-dehydrosuberyl-CoA semialdehyde dehydrogenase: DW66_2959.
(6) 3-Oxo-5,6-dehydrosuberyl-CoA <=> 5-Carboxy-2-pentenoyl-CoA. 3-Oxo-5,6-dehydrosuberyl-CoA + CoA <=> 5-Carboxy-2-pentenoyl-CoA + Acetyl-CoA (R09839, EC 2.3.1.223). Catalysed by 2-(1,2-epoxy-1,2-dihydrophenyl)acetyl-CoA isomerase: DW66_2946, DW66_3465.
(7) 5-Carboxy-2-pentenoyl-CoA <=> (3S)-3-Hydroxyadipyl-CoA. 5-Carboxy-2-pentenoyl-CoA + H2O <=> (3S)-3-Hydroxyadipyl-CoA (R06942, EC 4.2.1.17). Catalysed by enoyl-CoA hydratase: DW66_2077, DW66_2945; 3-hydroxyacyl-CoA dehydrogenase / enoyl-CoA hydratase / 3-hydroxybutyryl-CoA epimerase / enoyl-CoA isomerase: DW66_1992.
(8) (3S)-3-Hydroxyadipyl-CoA <=> 3-Oxoadipyl-CoA. (3S)-3-Hydroxyadipyl-CoA + NAD+ <=> 3-Oxoadipyl-CoA + NADH + H+ (R06941, EC 1.1.1.157, 1.1.1.35). Catalysed by 3-hydroxybutyryl-CoA dehydrogenase: DW66_2947, DW66_3497; 3-hydroxyacyl-CoA dehydrogenase / enoyl-CoA hydratase / 3-hydroxybutyryl-CoA epimerase / enoyl-CoA isomerase: DW66_1992.
(9) 3-Oxoadipyl-CoA <=> Succinyl-CoA. Succinyl-CoA + Acetyl-CoA <=> CoA + 3-Oxoadipyl-CoA (R00829, EC 2.3.1.16). Catalysed by acetyl-CoA acyltransferase: DW66_1993.

C5 isoprenoid biosynthesis, non-mevalonate pathway (module M00096, partly present):
(1) D-Glyceraldehyde 3-phosphate + Pyruvate <=> 1-Deoxy-D-xylulose 5-phosphate. Pyruvate + D-Glyceraldehyde 3-phosphate <=> 1-Deoxy-D-xylulose 5-phosphate + CO2 (R05636, EC 2.2.1.7). Catalysed by 1-deoxy-D-xylulose-5-phosphate synthase: DW66_0536.
(2) 1-Deoxy-D-xylulose 5-phosphate <=> 2-C-Methyl-D-erythritol 4-phosphate. 2-C-Methyl-D-erythritol 4-phosphate + NADP+ <=> 1-Deoxy-D-xylulose 5-phosphate + NADPH + H+ (R05688, EC 1.1.1.267). Catalysed by 1-deoxy-D-xylulose-5-phosphate reductoisomerase: DW66_1142, DW66_1476.
(3) 2-C-Methyl-D-erythritol 4-phosphate <=> 4-(Cytidine 5'-diphospho)-2-C-methyl-D-erythritol. 2-C-Methyl-D-erythritol 4-phosphate + CTP <=> 4-(Cytidine 5'-diphospho)-2-C-methyl-D-erythritol + Diphosphate (R05633, EC 2.7.7.60). Catalysed by 2-C-methyl-D-erythritol 4-phosphate cytidylyltransferase: DW66_1159, DW66_1493.
(4) 4-(Cytidine 5'-diphospho)-2-C-methyl-D-erythritol <=> 2-Phospho-4-(cytidine 5'-diphospho)-2-C-methyl-D-erythritol. 4-(Cytidine 5'-diphospho)-2-C-methyl-D-erythritol + ATP <=> 2-Phospho-4-(cytidine 5'-diphospho)-2-C-methyl-D-erythritol + ADP (R05634, EC 2.7.1.148). Catalysed by 4-diphosphocytidyl-2-C-methyl-D-erythritol kinase: DW66_0742.
(5) 2-Phospho-4-(cytidine 5'-diphospho)-2-C-methyl-D-erythritol <=> 2-C-Methyl-D-erythritol 2,4-cyclodiphosphate. 2-Phospho-4-(cytidine 5'-diphospho)-2-C-methyl-D-erythritol <=> 2-C-Methyl-D-erythritol 2,4-cyclodiphosphate + CMP (R05637, EC 4.6.1.12). Catalysed by 2-C-methyl-D-erythritol 2,4-cyclodiphosphate synthase: DW66_1163, DW66_1497.
(6) 2-C-Methyl-D-erythritol 2,4-cyclodiphosphate <=> 1-Hydroxy-2-methyl-2-butenyl 4-diphosphate. 2-C-Methyl-D-erythritol 2,4-cyclodiphosphate + 2 Reduced ferredoxin <=> 1-Hydroxy-2-methyl-2-butenyl 4-diphosphate + H2O + 2 Oxidized ferredoxin (R08689, EC 1.17.7.1). Catalysed by (E)-4-hydroxy-3-methylbut-2-enyl-diphosphate synthase: DW66_0882. Alternatively: 1-Hydroxy-2-methyl-2-butenyl 4-diphosphate + H2O + Oxidized flavodoxin <=> 2-C-Methyl-D-erythritol 2,4-cyclodiphosphate + Reduced flavodoxin (R10859, EC 1.17.7.3). Catalysed by (E)-4-hydroxy-3-methylbut-2-enyl-diphosphate synthase: DW66_0882.
(7) 1-Hydroxy-2-methyl-2-butenyl 4-diphosphate <=> Isopentenyl diphosphate. 1-Hydroxy-2-methyl-2-butenyl 4-diphosphate + 2 Reduced ferredoxin + 2 H+ <=> Isopentenyl diphosphate + 2 Oxidized ferredoxin + H2O (R05884, EC 1.17.7.4). Catalysed by 4-hydroxy-3-methylbut-2-en-1-yl diphosphate reductase: DW66_0625.
(8) Isopentenyl diphosphate <=> Dimethylallyl diphosphate. Reaction R01123. No gene is listed for this step.

Pimeloyl-ACP biosynthesis, BioC-BioH pathway, malonyl-ACP => pimeloyl-ACP (module M00572, partly present):
(1) Malonyl-[acyl-carrier protein] <=> Malonyl-[acp] methyl ester. S-Adenosyl-L-methionine + Malonyl-[acyl-carrier protein] <=> S-Adenosyl-L-homocysteine + Malonyl-[acp] methyl ester (R09543, EC 2.1.1.197). Catalysed by malonyl-CoA O-methyltransferase: DW66_0375.
(2) Malonyl-[acp] methyl ester <=> 3-Ketoglutaryl-[acp] methyl ester. Malonyl-[acp] methyl ester + Malonyl-[acyl-carrier protein] <=> 3-Ketoglutaryl-[acp] methyl ester + CO2 + Acyl-carrier protein (R10115, EC 2.3.1.179, 2.3.1.41). Catalysed by 3-oxoacyl-[acyl-carrier-protein] synthase I: DW66_4019; 3-oxoacyl-[acyl-carrier-protein] synthase II: DW66_1836.
(3) 3-Ketoglutaryl-[acp] methyl ester <=> 3-Hydroxyglutaryl-[acp] methyl ester. 3-Ketoglutaryl-[acp] methyl ester + NADPH + H+ <=> 3-Hydroxyglutaryl-[acp] methyl ester + NADP+ (R10116, EC 1.1.1.100). Catalysed by 3-oxoacyl-[acyl-carrier protein] reductase: DW66_0598, DW66_1777, DW66_1834, DW66_2332.
(4) 3-Hydroxyglutaryl-[acp] methyl ester <=> Enoylglutaryl-[acp] methyl ester. 3-Hydroxyglutaryl-[acp] methyl ester <=> Enoylglutaryl-[acp] methyl ester + H2O (R10117, EC 4.2.1.59). Catalysed by 3-hydroxyacyl-[acyl-carrier-protein] dehydratase: DW66_1147, DW66_1481.
(5) Enoylglutaryl-[acp] methyl ester <=> Glutaryl-[acp] methyl ester. Reaction R10118. No gene is listed for this step.
(6) Glutaryl-[acp] methyl ester <=> 3-Ketopimeloyl-[acp] methyl ester. Glutaryl-[acp] methyl ester + Malonyl-[acyl-carrier protein] <=> 3-Ketopimeloyl-[acp] methyl ester + CO2 + Acyl-carrier protein (R10119, EC 2.3.1.179, 2.3.1.41). Catalysed by 3-oxoacyl-[acyl-carrier-protein] synthase I: DW66_4019; 3-oxoacyl-[acyl-carrier-protein] synthase II: DW66_1836.
(7) 3-Ketopimeloyl-[acp] methyl ester <=> 3-Hydroxypimeloyl-[acp] methyl ester. 3-Ketopimeloyl-[acp] methyl ester + NADPH + H+ <=> 3-Hydroxypimeloyl-[acp] methyl ester + NADP+ (R10120, EC 1.1.1.100). Catalysed by 3-oxoacyl-[acyl-carrier protein] reductase: DW66_0598, DW66_1777, DW66_1834, DW66_2332.
(8) 3-Hydroxypimeloyl-[acp] methyl ester <=> Enoylpimeloyl-[acp] methyl ester. 3-Hydroxypimeloyl-[acp] methyl ester <=> Enoylpimeloyl-[acp] methyl ester + H2O (R10121, EC 4.2.1.59). Catalysed by 3-hydroxyacyl-[acyl-carrier-protein] dehydratase: DW66_1147, DW66_1481.
(9) Enoylpimeloyl-[acp] methyl ester <=> Pimeloyl-[acyl-carrier protein] methyl ester. Reaction R10122. No gene is listed for this step.
(10) Pimeloyl-[acyl-carrier protein] methyl ester <=> Pimeloyl-[acyl-carrier protein]. Pimeloyl-[acyl-carrier protein] methyl ester + H2O <=> Pimeloyl-[acyl-carrier protein] + Methanol (R09725, EC 3.1.1.85). Catalysed by pimeloyl-[acyl-carrier protein] methyl ester esterase: DW66_0374.

Thiamine biosynthesis, prokaryotes, AIR (+ DXP/glycine) => TMP/TPP (module M00895, partly present):
(1) Sulfur-carrier protein <=> Adenylyl-[sulfur-carrier protein]. Reaction R07459. No gene is listed for this step.
(2) Adenylyl-[sulfur-carrier protein] <=> Thiocarboxy-[sulfur-carrier protein]. [Enzyme]-S-sulfanylcysteine + Adenylyl-[sulfur-carrier protein] + Reduced acceptor <=> AMP + Thiocarboxy-[sulfur-carrier protein] + [Enzyme]-cysteine + Acceptor (R07461, EC 2.8.1.4). Catalysed by tRNA uracil 4-sulfurtransferase: DW66_5282.
(3) New starting compound: Glycine <=> Iminoglycine. Glycine + Oxygen <=> Iminoglycine + Hydrogen peroxide (R07463, EC 1.4.3.19). Catalysed by glycine oxidase: DW66_0631.
(4) 1-Deoxy-D-xylulose 5-phosphate + Iminoglycine + Thiocarboxy-[sulfur-carrier protein] <=> 2-[(2R,5Z)-2-Carboxy-4-methylthiazol-5(2H)-ylidene]ethyl phosphate. 1-Deoxy-D-xylulose 5-phosphate + Iminoglycine + Thiocarboxy-[sulfur-carrier protein] <=> 2-[(2R,5Z)-2-Carboxy-4-methylthiazol-5(2H)-ylidene]ethyl phosphate + Sulfur-carrier protein + 2 H2O (R10247, EC 2.8.1.10). Catalysed by thiazole synthase: DW66_5341.
(5) 2-[(2R,5Z)-2-Carboxy-4-methylthiazol-5(2H)-ylidene]ethyl phosphate <=> 2-(2-Carboxy-4-methylthiazol-5-yl)ethyl phosphate. Reaction R09977. No gene is listed for this step.
(6) New starting compound: Aminoimidazole ribotide <=> 4-Amino-2-methyl-5-(phosphooxymethyl)pyrimidine. Aminoimidazole ribotide + S-Adenosyl-L-methionine <=> 4-Amino-2-methyl-5-(phosphooxymethyl)pyrimidine + 5'-Deoxyadenosine + L-Methionine + Formate + CO (R03472, EC 4.1.99.17). Catalysed by phosphomethylpyrimidine synthase: DW66_5156.
(7) 4-Amino-2-methyl-5-(phosphooxymethyl)pyrimidine <=> 4-Amino-5-hydroxymethyl-2-methylpyrimidine diphosphate. ATP + 4-Amino-2-methyl-5-(phosphooxymethyl)pyrimidine <=> ADP + 4-Amino-5-hydroxymethyl-2-methylpyrimidine diphosphate (R04509, EC 2.7.4.7). Catalysed by hydroxymethylpyrimidine/phosphomethylpyrimidine kinase: DW66_5015.
(8) 4-Amino-5-hydroxymethyl-2-methylpyrimidine diphosphate + 2-(2-Carboxy-4-methylthiazol-5-yl)ethyl phosphate <=> Thiamin monophosphate. 4-Amino-5-hydroxymethyl-2-methylpyrimidine diphosphate + 2-(2-Carboxy-4-methylthiazol-5-yl)ethyl phosphate <=> Thiamin monophosphate + Diphosphate + CO2 (R10712, EC 2.5.1.3). Catalysed by thiamine-phosphate pyrophosphorylase: DW66_5016.
(9) Thiamin monophosphate <=> Thiamin diphosphate. ATP + Thiamin monophosphate <=> ADP + Thiamin diphosphate (R00617, EC 2.7.4.16). Catalysed by thiamine-monophosphate kinase: DW66_0530.

Formaldehyde assimilation, serine pathway (module M00346, partly present):
(1) Glycine <=> L-Serine. Reaction R00945 (DW66_0326, DW66_0675), as in step 4 of module M00975.
(2) L-Serine <=> Hydroxypyruvate. Reaction R00588. No gene is listed for this step.
(3) Hydroxypyruvate <=> D-Glycerate. D-Glycerate + NAD+ <=> Hydroxypyruvate + NADH + H+ (R01388, EC 1.1.1.29, 1.1.1.81). Catalysed by glycerate dehydrogenase: DW66_0781; glyoxylate/hydroxypyruvate/2-ketogluconate reductase: DW66_4819.
(4) D-Glycerate <=> 2-Phospho-D-glycerate. D-Glycerate + ATP <=> 2-Phospho-D-glycerate + ADP (R08572, EC 2.7.1.165). Catalysed by glycerate 2-kinase: DW66_3006; glycerate 2-kinase: DW66_4132.
(5) 2-Phospho-D-glycerate <=> Phosphoenolpyruvate. Reaction R00658 (DW66_1157, DW66_1491), as in step 2 of module M00003.
(6) Phosphoenolpyruvate <=> Oxaloacetate. Reaction R00345 (DW66_1103, DW66_1437), as in step 3 of module M00173.
(7) Oxaloacetate <=> (S)-Malate. Reaction R00342 (DW66_0662), as in step 10 of module M00009.
(8) (S)-Malate <=> L-Malyl-CoA. Reaction R01256. No gene is listed for this step.
(9) L-Malyl-CoA <=> Glyoxylate. Reaction R00473. No gene is listed for this step.
(10) Glyoxylate <=> Glycine. Reaction R00588. No gene is listed for this step.

De novo pyrimidine biosynthesis, glutamine (+ PRPP) => UMP (module M00051, partly present):
(1) L-Glutamine <=> Carbamoyl phosphate. 2 ATP + L-Glutamine + HCO3- + H2O <=> 2 ADP + Orthophosphate + L-Glutamate + Carbamoyl phosphate (R00575, EC 6.3.5.5). Catalysed by carbamoyl-phosphate synthase large subunit: DW66_4961; carbamoyl-phosphate synthase small subunit: DW66_4962.
(2) Carbamoyl phosphate <=> N-Carbamoyl-L-aspartate. Carbamoyl phosphate + L-Aspartate <=> Orthophosphate + N-Carbamoyl-L-aspartate (R01397, EC 2.1.3.2). Catalysed by aspartate carbamoyltransferase catalytic subunit: DW66_5233.
(3) N-Carbamoyl-L-aspartate <=> (S)-Dihydroorotate. (S)-Dihydroorotate + H2O <=> N-Carbamoyl-L-aspartate (R01993, EC 3.5.2.3). Catalysed by dihydroorotase: DW66_4560, DW66_5234.
(4) (S)-Dihydroorotate <=> Orotate. (S)-Dihydroorotate + Quinone <=> Orotate + Hydroquinone (R01868, EC 1.3.5.2). Catalysed by dihydroorotate dehydrogenase: DW66_1950.
(5) Orotate + 5-Phospho-alpha-D-ribose 1-diphosphate <=> Orotidine 5'-phosphate. Orotidine 5'-phosphate + Diphosphate <=> Orotate + 5-Phospho-alpha-D-ribose 1-diphosphate (R01870, EC 2.4.2.10). Catalysed by orotate phosphoribosyltransferase: DW66_5710.
(6) Orotidine 5'-phosphate <=> UMP. Orotidine 5'-phosphate <=> UMP + CO2 (R00965, EC 4.1.1.23). Catalysed by orotidine-5'-phosphate decarboxylase: DW66_1738.

Trehalose biosynthesis, D-glucose-1P => trehalose (module M00565, partly present):
(1) D-Glucose 1-phosphate <=> ADP-glucose. Reaction R00948. No gene is listed for this step.
(2) ADP-glucose <=> Amylose. ADP-glucose + Amylose <=> ADP + Amylose (R02421, EC 2.4.1.21). Catalysed by starch synthase: DW66_3901.
(3) Amylose <=> Starch (R02110, EC 2.4.1.18). Catalysed by 1,4-alpha-glucan branching enzyme: DW66_3909.
(4) Starch <=> Maltodextrin. Starch + n H2O <=> (n+1) Maltodextrin (R11261, EC 3.2.1.68). Catalysed by isoamylase: DW66_3906.
